Metabolic pathways - Parabacteroides faecis (part 2 of 6)
KEGG pathway pfai01100
Organism: Parabacteroides faecis (Prokaryotes > Bacteria > Bacteroidota > Parabacteroides)
Derived from the reference map by orthology, which does not show that the pathway is active here.

Citrate cycle, second carbon oxidation, 2-oxoglutarate => oxaloacetate (module M00011, complete in this genome)
5. Succinate <=> Fumarate. Quinone + Succinate <=> Hydroquinone + Fumarate (R02164, EC 1.3.5.1). Catalysed by succinate dehydrogenase flavoprotein subunit: NXY11_22270; succinate dehydrogenase iron-sulfur subunit: NXY11_22275; succinate dehydrogenase cytochrome b subunit: NXY11_22265.
6. Fumarate <=> (S)-Malate. (S)-Malate <=> Fumarate + H2O (R01082, EC 4.2.1.2). Catalysed by fumarate hydratase, class I: NXY11_19950; fumarate hydratase, class II: fumC (NXY11_26270).
7. (S)-Malate <=> Oxaloacetate. (S)-Malate + NAD+ <=> Oxaloacetate + NADH + H+ (R00342, EC 1.1.1.37). Catalysed by malate dehydrogenase: mdh (NXY11_00940), NXY11_08425.

Guanine ribonucleotide biosynthesis, IMP => GDP,GTP (module M00050, complete in this genome)
1. IMP <=> Xanthosine 5'-phosphate. IMP + NAD+ + H2O <=> Xanthosine 5'-phosphate + NADH + H+ (R01130, EC 1.1.1.205). Catalysed by IMP dehydrogenase: NXY11_13900, guaB (NXY11_25920).
2. Xanthosine 5'-phosphate <=> GMP. ATP + Xanthosine 5'-phosphate + Ammonia <=> AMP + Diphosphate + GMP (R01230, EC 6.3.5.2). Catalysed by GMP synthase (glutamine-hydrolysing): guaA (NXY11_02470). Alternatively: ATP + Xanthosine 5'-phosphate + L-Glutamine + H2O <=> AMP + Diphosphate + GMP + L-Glutamate (R01231, EC 6.3.5.2). Catalysed by GMP synthase (glutamine-hydrolysing): guaA.
3. GMP <=> GDP. ATP + GMP <=> ADP + GDP (R00332, EC 2.7.4.8). Catalysed by guanylate kinase: gmk (NXY11_02545).
4. GDP <=> GTP. ATP + GDP <=> ADP + GTP (R00330, EC 2.7.4.6). Catalysed by nucleoside-diphosphate kinase: ndk (NXY11_13320).

Pyrimidine ribonucleotide biosynthesis, UMP => UDP/UTP,CDP/CTP (module M00052, complete in this genome)
1. UMP <=> UDP. ATP + UMP <=> ADP + UDP (R00158, EC 2.7.4.22). Catalysed by uridylate kinase: pyrH (NXY11_23830).
2. UDP <=> UTP. ATP + UDP <=> ADP + UTP (R00156, EC 2.7.4.6). Catalysed by nucleoside-diphosphate kinase: ndk.
3. UTP <=> CTP. ATP + UTP + Ammonia <=> ADP + Orthophosphate + CTP (R00571, EC 6.3.4.2). Catalysed by CTP synthase: NXY11_02115. Alternatively: ATP + UTP + L-Glutamine + H2O <=> ADP + Orthophosphate + CTP + L-Glutamate (R00573, EC 6.3.4.2). Catalysed by CTP synthase: NXY11_02115.
4. CTP <=> CDP. ATP + CDP <=> ADP + CTP (R00570, EC 2.7.4.6). Catalysed by nucleoside-diphosphate kinase: ndk.

Pantothenate biosynthesis, valine/L-aspartate => pantothenate (module M00119, complete in this genome)
1. L-Valine <=> 3-Methyl-2-oxobutanoic acid. Reaction R01214 (NXY11_11555), as in step 5 of module M00019.
2. 3-Methyl-2-oxobutanoic acid <=> 2-Dehydropantoate. 5,10-Methylenetetrahydrofolate + 3-Methyl-2-oxobutanoic acid + H2O <=> Tetrahydrofolate + 2-Dehydropantoate (R01226, EC 2.1.2.11). Catalysed by 3-methyl-2-oxobutanoate hydroxymethyltransferase: panB (NXY11_10030).
3. 2-Dehydropantoate <=> (R)-Pantoate. (R)-Pantoate + NADP+ <=> 2-Dehydropantoate + NADPH + H+ (R02472, EC 1.1.1.169). Catalysed by 2-dehydropantoate 2-reductase: NXY11_04110.
4. New starting compound: L-Aspartate <=> beta-Alanine. L-Aspartate <=> beta-Alanine + CO2 (R00489, EC 4.1.1.11, 4.1.1.15). Catalysed by aspartate 1-decarboxylase: NXY11_00250; glutamate decarboxylase: NXY11_21330.
5. (R)-Pantoate + beta-Alanine <=> Pantothenate. ATP + (R)-Pantoate + beta-Alanine <=> AMP + Diphosphate + Pantothenate (R02473, EC 6.3.2.1). Catalysed by pantoate--beta-alanine ligase: panC (NXY11_00245).

Coenzyme A biosynthesis, pantothenate => CoA (module M00120, complete in this genome)
1. Pantothenate <=> D-4'-Phosphopantothenate. ATP + Pantothenate <=> ADP + D-4'-Phosphopantothenate (R03018, EC 2.7.1.33). Catalysed by type II pantothenate kinase: coaW (NXY11_08475).
2. D-4'-Phosphopantothenate <=> (R)-4'-Phosphopantothenoyl-L-cysteine. CTP + D-4'-Phosphopantothenate + L-Cysteine <=> CMP + Diphosphate + (R)-4'-Phosphopantothenoyl-L-cysteine (R04231, EC 6.3.2.5). Catalysed by phosphopantothenoylcysteine decarboxylase / phosphopantothenate---cysteine ligase: coaBC (NXY11_07515).
3. (R)-4'-Phosphopantothenoyl-L-cysteine <=> Pantetheine 4'-phosphate. (R)-4'-Phosphopantothenoyl-L-cysteine <=> Pantetheine 4'-phosphate + CO2 (R03269, EC 4.1.1.36). Catalysed by phosphopantothenoylcysteine decarboxylase / phosphopantothenate---cysteine ligase: coaBC.
4. Pantetheine 4'-phosphate <=> Dephospho-CoA. ATP + Pantetheine 4'-phosphate <=> Diphosphate + Dephospho-CoA (R03035, EC 2.7.7.3). Catalysed by pantetheine-phosphate adenylyltransferase: coaD (NXY11_22620).
5. Dephospho-CoA <=> CoA. ATP + Dephospho-CoA <=> ADP + CoA (R00130, EC 2.7.1.24). Catalysed by dephospho-CoA kinase: coaE (NXY11_13980).

Galacturonate degradation, bacteria, galacturonate => pyruvate + glyceraldehyde-3P (module M00631, complete in this genome)
1. D-Galacturonate <=> D-Tagaturonate (R01983, EC 5.3.1.12). Catalysed by glucuronate isomerase: uxaC (NXY11_23225).
2. D-Tagaturonate <=> D-Altronate. D-Altronate + NAD+ <=> D-Tagaturonate + NADH + H+ (R02555, EC 1.1.1.58). Catalysed by tagaturonate reductase: NXY11_19800.
3. D-Altronate <=> 2-Dehydro-3-deoxy-D-gluconate. D-Altronate <=> 2-Dehydro-3-deoxy-D-gluconate + H2O (R01540, EC 4.2.1.7). Catalysed by altronate hydrolase: NXY11_19805.
4. 2-Dehydro-3-deoxy-D-gluconate <=> 2-Dehydro-3-deoxy-6-phospho-D-gluconate. ATP + 2-Dehydro-3-deoxy-D-gluconate <=> ADP + 2-Dehydro-3-deoxy-6-phospho-D-gluconate (R01541, EC 2.7.1.45). Catalysed by 2-dehydro-3-deoxygluconokinase: NXY11_23235.
5. 2-Dehydro-3-deoxy-6-phospho-D-gluconate <=> Pyruvate + D-Glyceraldehyde 3-phosphate. 2-Dehydro-3-deoxy-6-phospho-D-gluconate <=> D-Glyceraldehyde 3-phosphate + Pyruvate (R05605, EC 4.1.2.14). Catalysed by 2-dehydro-3-deoxyphosphogluconate aldolase / (4S)-4-hydroxy-2-oxoglutarate aldolase: NXY11_23230.

Thiamine biosynthesis, archaea, AIR (+ NAD+) => TMP/TPP (module M00896, complete in this genome)
1. Glycine + NAD+ <=> ADP-5-ethyl-4-methylthiazole-2-carboxylate. NAD+ + Glycine + Hydrogen sulfide <=> Nicotinamide + ADP-5-ethyl-4-methylthiazole-2-carboxylate + 3 H2O (R12026, EC 2.4.2.59). Catalysed by sulfide-dependent adenosine diphosphate thiazole synthase: NXY11_05335.
2. ADP-5-ethyl-4-methylthiazole-2-carboxylate <=> 2-(2-Carboxy-4-methylthiazol-5-yl)ethyl phosphate. Reaction R10711. No gene is listed for this step.
3. New starting compound: Aminoimidazole ribotide <=> 4-Amino-2-methyl-5-(phosphooxymethyl)pyrimidine. Aminoimidazole ribotide + S-Adenosyl-L-methionine <=> 4-Amino-2-methyl-5-(phosphooxymethyl)pyrimidine + 5'-Deoxyadenosine + L-Methionine + Formate + CO (R03472, EC 4.1.99.17). Catalysed by phosphomethylpyrimidine synthase: thiC (NXY11_07150).
4. 4-Amino-2-methyl-5-(phosphooxymethyl)pyrimidine <=> 4-Amino-5-hydroxymethyl-2-methylpyrimidine diphosphate. ATP + 4-Amino-2-methyl-5-(phosphooxymethyl)pyrimidine <=> ADP + 4-Amino-5-hydroxymethyl-2-methylpyrimidine diphosphate (R04509, EC 2.7.4.7). Catalysed by hydroxymethylpyrimidine/phosphomethylpyrimidine kinase: thiD (NXY11_07165).
5. 4-Amino-5-hydroxymethyl-2-methylpyrimidine diphosphate + 2-(2-Carboxy-4-methylthiazol-5-yl)ethyl phosphate <=> Thiamin monophosphate. 4-Amino-5-hydroxymethyl-2-methylpyrimidine diphosphate + 2-(2-Carboxy-4-methylthiazol-5-yl)ethyl phosphate <=> Thiamin monophosphate + Diphosphate + CO2 (R10712, EC 2.5.1.3). Catalysed by thiamine-phosphate pyrophosphorylase: NXY11_07155, NXY11_07160.
6. Thiamin monophosphate <=> Thiamin diphosphate. ATP + Thiamin monophosphate <=> ADP + Thiamin diphosphate (R00617, EC 2.7.4.16). Catalysed by thiamine-monophosphate kinase: thiL (NXY11_00820).

UDP-ManNAc3NAcA biosynthesis, UDP-GlcNAc => UDP-ManNAc3NAcA (module M01035, complete in this genome)
1. UDP-N-acetyl-alpha-D-glucosamine <=> UDP-N-acetyl-2-amino-2-deoxy-D-glucuronate. UDP-N-acetyl-alpha-D-glucosamine + 2 NAD+ + H2O <=> UDP-N-acetyl-2-amino-2-deoxy-D-glucuronate + 2 NADH + 2 H+ (R00421, EC 1.1.1.136). Catalysed by UDP-N-acetyl-D-glucosamine/UDP-N-acetyl-D-galactosamine dehydrogenase: NXY11_20195.
2. UDP-N-acetyl-2-amino-2-deoxy-D-glucuronate <=> UDP-2-acetamido-2-deoxy-alpha-D-ribo-hex-3-uluronate. UDP-N-acetyl-2-amino-2-deoxy-D-glucuronate + NAD+ <=> UDP-2-acetamido-2-deoxy-alpha-D-ribo-hex-3-uluronate + NADH + H+ (R10140, EC 1.1.1.335). Catalysed by UDP-N-acetyl-2-amino-2-deoxyglucuronate dehydrogenase: NXY11_20085.
3. UDP-2-acetamido-2-deoxy-alpha-D-ribo-hex-3-uluronate <=> UDP-2-acetamido-3-amino-2,3-dideoxy-alpha-D-glucuronate. UDP-2-acetamido-2-deoxy-alpha-D-ribo-hex-3-uluronate + L-Glutamate <=> UDP-2-acetamido-3-amino-2,3-dideoxy-alpha-D-glucuronate + 2-Oxoglutarate (R10141, EC 2.6.1.98). Catalysed by UDP-2-acetamido-2-deoxy-ribo-hexuluronate aminotransferase: NXY11_20090.
4. UDP-2-acetamido-3-amino-2,3-dideoxy-alpha-D-glucuronate <=> UDP-2,3-diacetamido-2,3-dideoxy-alpha-D-glucuronate. Acetyl-CoA + UDP-2-acetamido-3-amino-2,3-dideoxy-alpha-D-glucuronate <=> CoA + UDP-2,3-diacetamido-2,3-dideoxy-alpha-D-glucuronate (R10100, EC 2.3.1.201). Catalysed by UDP-2-acetamido-3-amino-2,3-dideoxy-glucuronate N-acetyltransferase: NXY11_13215, NXY11_15690.
5. UDP-2,3-diacetamido-2,3-dideoxy-alpha-D-glucuronate <=> UDP-2,3-diacetamido-2,3-dideoxy-alpha-D-mannuronate (R09600, EC 5.1.3.23). Catalysed by UDP-GlcNAc3NAcA epimerase: wecB (NXY11_03060).

Adenine ribonucleotide biosynthesis, IMP => ADP,ATP (module M00049, complete in this genome)
1. IMP <=> N6-(1,2-Dicarboxyethyl)-AMP. GTP + IMP + L-Aspartate <=> GDP + Orthophosphate + N6-(1,2-Dicarboxyethyl)-AMP (R01135, EC 6.3.4.4). Catalysed by adenylosuccinate synthase: NXY11_15950.
2. N6-(1,2-Dicarboxyethyl)-AMP <=> AMP. N6-(1,2-Dicarboxyethyl)-AMP <=> Fumarate + AMP (R01083, EC 4.3.2.2). Catalysed by adenylosuccinate lyase: purB (NXY11_16650).
3. AMP <=> ADP. ATP + AMP <=> 2 ADP (R00127, EC 2.7.4.3). Catalysed by adenylate kinase: NXY11_14175.
4. ADP <=> ATP. ATP + NDP <=> ADP + Nucleoside triphosphate (R00331, EC 2.7.4.6). Catalysed by nucleoside-diphosphate kinase: ndk.

CMP-KDO biosynthesis, ribulose-5P => CMP-KDO (module M00063, complete in this genome)
1. D-Ribulose 5-phosphate <=> D-Arabinose 5-phosphate. D-Arabinose 5-phosphate <=> D-Ribulose 5-phosphate (R01530, EC 5.3.1.13). Catalysed by arabinose-5-phosphate isomerase: NXY11_20655.
2. D-Arabinose 5-phosphate <=> 3-Deoxy-D-manno-octulosonate 8-phosphate. 3-Deoxy-D-manno-octulosonate 8-phosphate + Orthophosphate <=> Phosphoenolpyruvate + D-Arabinose 5-phosphate + H2O (R03254, EC 2.5.1.55). Catalysed by 2-dehydro-3-deoxyphosphooctonate aldolase (KDO 8-P synthase): kdsA (NXY11_03915).
3. 3-Deoxy-D-manno-octulosonate 8-phosphate <=> 3-Deoxy-D-manno-octulosonate. 3-Deoxy-D-manno-octulosonate 8-phosphate + H2O <=> 3-Deoxy-D-manno-octulosonate + Orthophosphate (R03350, EC 3.1.3.45). Catalysed by 3-deoxy-D-manno-octulosonate 8-phosphate phosphatase (KDO 8-P phosphatase): NXY11_02615.
4. 3-Deoxy-D-manno-octulosonate <=> CMP-3-deoxy-D-manno-octulosonate. CTP + 3-Deoxy-D-manno-octulosonate <=> Diphosphate + CMP-3-deoxy-D-manno-octulosonate (R03351, EC 2.7.7.38). Catalysed by 3-deoxy-manno-octulosonate cytidylyltransferase (CMP-KDO synthetase): kdsB (NXY11_02130).

C1-unit interconversion, prokaryotes (module M00140, complete in this genome)
1. Tetrahydrofolate <=> 5,10-Methylenetetrahydrofolate. 5,10-Methylenetetrahydrofolate + Glycine + H2O <=> Tetrahydrofolate + L-Serine (R00945, EC 2.1.2.1). Catalysed by glycine hydroxymethyltransferase: NXY11_09210.
2. 5,10-Methylenetetrahydrofolate <=> 5,10-Methenyltetrahydrofolate. 5,10-Methylenetetrahydrofolate + NADP+ <=> 5,10-Methenyltetrahydrofolate + NADPH (R01220, EC 1.5.1.5). Catalysed by methylenetetrahydrofolate dehydrogenase (NADP+) / methenyltetrahydrofolate cyclohydrolase: folD (NXY11_00265).
3. 5,10-Methenyltetrahydrofolate <=> 10-Formyltetrahydrofolate. 5,10-Methenyltetrahydrofolate + H2O <=> 10-Formyltetrahydrofolate + H+ (R01655, EC 3.5.4.9). Catalysed by methylenetetrahydrofolate dehydrogenase (NADP+) / methenyltetrahydrofolate cyclohydrolase: folD.
4. 10-Formyltetrahydrofolate <=> Tetrahydrofolate. Tetrahydrofolate + Formate + ATP <=> ADP + Orthophosphate + 10-Formyltetrahydrofolate (R00943, EC 6.3.4.3). Catalysed by formate--tetrahydrofolate ligase: NXY11_09710.

Isoleucine biosynthesis, pyruvate => 2-oxobutanoate (module M00535, complete in this genome)
1. Pyruvate <=> (R)-2-Methylmalate. Acetyl-CoA + Pyruvate + H2O <=> (R)-2-Methylmalate + CoA (R07399, EC 2.3.3.21). Catalysed by (R)-citramalate synthase: NXY11_15445.
2. (R)-2-Methylmalate <=> 2-Methylmaleate. (R)-2-Methylmalate <=> 2-Methylmaleate + H2O (R03896, EC 4.2.1.35). Catalysed by 3-isopropylmalate/(R)-2-methylmalate dehydratase large subunit: leuC (NXY11_15460); 3-isopropylmalate/(R)-2-methylmalate dehydratase small subunit: leuD (NXY11_15455).
3. 2-Methylmaleate <=> D-erythro-3-Methylmalate. 2-Methylmaleate + H2O <=> D-erythro-3-Methylmalate (R03898, EC 4.2.1.35). Catalysed by 3-isopropylmalate/(R)-2-methylmalate dehydratase large subunit: leuC; 3-isopropylmalate/(R)-2-methylmalate dehydratase small subunit: leuD.
4. D-erythro-3-Methylmalate <=> 2-Oxobutanoate. 2-Oxobutanoate + CO2 + NADH + H+ <=> D-erythro-3-Methylmalate + NAD+ (R00994, EC 1.1.1.85). Catalysed by 3-isopropylmalate dehydrogenase: leuB (NXY11_15435).

Glycine cleavage system (module M00621, complete in this genome)
1. Glycine + Lipoylprotein <=> [Protein]-S8-aminomethyldihydrolipoyllysine + CO2 (R03425, EC 1.4.4.2). Catalysed by glycine cleavage system P protein (glycine dehydrogenase): gcvP (NXY11_01560).
2. [Protein]-S8-aminomethyldihydrolipoyllysine + Tetrahydrofolate <=> Dihydrolipoylprotein + 5,10-Methylenetetrahydrofolate + Ammonia (R04125, EC 2.1.2.10). Catalysed by glycine cleavage system T protein (aminomethyltransferase): gcvT (NXY11_11610).
3. Dihydrolipoylprotein <=> Lipoylprotein. Dihydrolipoylprotein + NAD+ <=> Lipoylprotein + NADH + H+ (R03815, EC 1.8.1.4). Catalysed by dihydrolipoyl dehydrogenase: lpdA.
4. From the substrate of step 2: Glycine + Tetrahydrofolate <=> Ammonia + 5,10-Methylenetetrahydrofolate. Glycine + Tetrahydrofolate + NAD+ <=> 5,10-Methylenetetrahydrofolate + Ammonia + CO2 + NADH + H+ (R01221, EC 1.4.1.27). Catalysed by glycine cleavage system P protein (glycine dehydrogenase): gcvP; dihydrolipoyl dehydrogenase: lpdA; glycine cleavage system T protein (aminomethyltransferase): gcvT; glycine cleavage system H protein: gcvH (NXY11_22930).

Leucine biosynthesis, 2-oxoisovalerate => 2-oxoisocaproate (module M00432, complete in this genome)
1. 3-Methyl-2-oxobutanoic acid + Acetyl-CoA <=> alpha-Isopropylmalate. alpha-Isopropylmalate + CoA <=> Acetyl-CoA + 3-Methyl-2-oxobutanoic acid + H2O (R01213, EC 2.3.3.13). Catalysed by 2-isopropylmalate synthase: NXY11_15465.
2. alpha-Isopropylmalate => (2R,3S)-3-Isopropylmalate. alpha-Isopropylmalate <=> 2-Isopropylmaleate + H2O (R03968, EC 4.2.1.33). Catalysed by 3-isopropylmalate/(R)-2-methylmalate dehydratase large subunit: leuC; 3-isopropylmalate/(R)-2-methylmalate dehydratase small subunit: leuD. Then: (2R,3S)-3-Isopropylmalate <=> 2-Isopropylmaleate + H2O (R04001, EC 4.2.1.33). Catalysed by 3-isopropylmalate/(R)-2-methylmalate dehydratase large subunit: leuC; 3-isopropylmalate/(R)-2-methylmalate dehydratase small subunit: leuD.
3. (2R,3S)-3-Isopropylmalate <=> 4-Methyl-2-oxopentanoate. (2R,3S)-3-Isopropylmalate + NAD+ <=> (2S)-2-Isopropyl-3-oxosuccinate + NADH + H+ (R04426, EC 1.1.1.85). Catalysed by 3-isopropylmalate dehydrogenase: leuB. Then: 4-Methyl-2-oxopentanoate + CO2 <=> (2S)-2-Isopropyl-3-oxosuccinate (R01652). Non-enzymatic.

Pyruvate oxidation, pyruvate => acetyl-CoA (module M00307, complete in this genome)
1. Pyruvate + Thiamin diphosphate => 2-(alpha-Hydroxyethyl)thiamine diphosphate. Pyruvate + Thiamin diphosphate <=> 2-(alpha-Hydroxyethyl)thiamine diphosphate + CO2 (R00014, EC 2.2.1.6). Catalysed by acetolactate synthase I/II/III large subunit: ilvB; acetolactate synthase I/III small subunit: ilvN.
2. 2-(alpha-Hydroxyethyl)thiamine diphosphate + Enzyme N6-(lipoyl)lysine => [Dihydrolipoyllysine-residue acetyltransferase] S-acetyldihydrolipoyllysine + Thiamin diphosphate. Reaction R03270. No gene is listed for this step.
3. [Dihydrolipoyllysine-residue acetyltransferase] S-acetyldihydrolipoyllysine => Acetyl-CoA + Enzyme N6-(dihydrolipoyl)lysine. Reaction R02569. No gene is listed for this step.
* Alternative to steps 1-3: Pyruvate <=> Acetyl-CoA. Pyruvate + CoA + NAD+ <=> Acetyl-CoA + CO2 + NADH + H+ (R00209, EC 1.2.1.104). Catalysed by dihydrolipoyl dehydrogenase: lpdA. Alternatively: 2 Reduced ferredoxin + Acetyl-CoA + CO2 + 2 H+ <=> 2 Oxidized ferredoxin + Pyruvate + CoA (R01196, EC 1.2.7.1, 1.2.7.11). Catalysed by 2-oxoglutarate/2-oxoacid ferredoxin oxidoreductase subunit alpha: NXY11_04915, NXY11_20155; 2-oxoglutarate/2-oxoacid ferredoxin oxidoreductase subunit beta: NXY11_04910, NXY11_20150; pyruvate-ferredoxin/flavodoxin oxidoreductase: nifJ (NXY11_11545). Alternatively: Pyruvate + CoA + Oxidized flavodoxin <=> Acetyl-CoA + CO2 + Reduced flavodoxin (R10866, EC 1.2.8.1). Catalysed by pyruvate-ferredoxin/flavodoxin oxidoreductase: nifJ.
4. Enzyme N6-(dihydrolipoyl)lysine <=> Enzyme N6-(lipoyl)lysine. Reaction R07618 (lpdA), as in step 3 of module M00011.

dTDP-L-Rha biosynthesis, Glc-1P => dTDP-L-Rha (module M00793, complete in this genome)
1. D-Glucose 1-phosphate <=> dTDP-glucose. dTTP + D-Glucose 1-phosphate <=> Diphosphate + dTDP-glucose (R02328, EC 2.7.7.24). Catalysed by glucose-1-phosphate thymidylyltransferase: rfbA (NXY11_06680).
2. dTDP-glucose <=> dTDP-4-oxo-6-deoxy-D-glucose. dTDP-glucose <=> dTDP-4-oxo-6-deoxy-D-glucose + H2O (R06513, EC 4.2.1.46). Catalysed by dTDP-glucose 4,6-dehydratase: rfbB (NXY11_04740).
3. dTDP-4-oxo-6-deoxy-D-glucose <=> dTDP-4-dehydro-beta-L-rhamnose (R06514, EC 5.1.3.13). Catalysed by dTDP-4-dehydrorhamnose 3,5-epimerase: rfbC (NXY11_04735), rfbC (NXY11_13140).
4. dTDP-4-dehydro-beta-L-rhamnose <=> dTDP-L-rhamnose. dTDP-L-rhamnose + NADP+ <=> dTDP-4-dehydro-beta-L-rhamnose + NADPH + H+ (R02777, EC 1.1.1.133). Catalysed by dTDP-4-dehydrorhamnose reductase: rfbD (NXY11_23495), rfbD (NXY11_25055).

Lipoic acid biosynthesis, plants and bacteria, octanoyl-ACP => dihydrolipoyl-E2/H (module M00881, complete in this genome)
1. Octanoyl-[acp] <=> [Lipoyl-carrier protein E2]-N6-octanoyl-L-lysine. Octanoyl-[acp] + Lipoyl-carrier protein E2 <=> [Lipoyl-carrier protein E2]-N6-octanoyl-L-lysine + Acyl-carrier protein (R12427, EC 2.3.1.181). Catalysed by lipoyl(octanoyl) transferase: lipB (NXY11_04555).
2. [Lipoyl-carrier protein E2]-N6-octanoyl-L-lysine <=> Enzyme N6-(dihydrolipoyl)lysine. [Lipoyl-carrier protein E2]-N6-octanoyl-L-lysine + [Fe-S] cluster scaffold protein carrying a [4Fe-4S]2+ cluster + 2 S-Adenosyl-L-methionine + 2 Reduced [2Fe-2S] ferredoxin + 8 H+ <=> Enzyme N6-(dihydrolipoyl)lysine + [Fe-S] cluster scaffold protein + 2 Hydrogen sulfide + 4 Fe2+ + 2 L-Methionine + 2 5'-Deoxyadenosine + 2 Oxidized [2Fe-2S] ferredoxin (R12423, EC 2.8.1.8). Catalysed by lipoyl synthase: lipA (NXY11_15770).
3. From the substrate of step 1: Octanoyl-[acp] <=> [Glycine cleavage system H]-N6-octanoyl-L-lysine. Octanoyl-[acp] + Glycine cleavage system H <=> [Glycine cleavage system H]-N6-octanoyl-L-lysine + Acyl-carrier protein (R12428, EC 2.3.1.181). Catalysed by lipoyl(octanoyl) transferase: lipB.
4. [Glycine cleavage system H]-N6-octanoyl-L-lysine <=> Dihydrolipoylprotein. [Glycine cleavage system H]-N6-octanoyl-L-lysine + [Fe-S] cluster scaffold protein carrying a [4Fe-4S]2+ cluster + 2 S-Adenosyl-L-methionine + 2 Reduced [2Fe-2S] ferredoxin + 8 H+ <=> Dihydrolipoylprotein + [Fe-S] cluster scaffold protein + 2 Hydrogen sulfide + 4 Fe2+ + 2 L-Methionine + 2 5'-Deoxyadenosine + 2 Oxidized [2Fe-2S] ferredoxin (R12424, EC 2.8.1.8). Catalysed by lipoyl synthase: lipA.

UDP-L-FucNAc biosynthesis, UDP-GlcNAc => UDP-L-FucNAc (module M00923, complete in this genome)
1. UDP-N-acetyl-alpha-D-glucosamine <=> UDP-2-acetamido-2,6-dideoxy-beta-L-arabino-hexos-4-ulose. UDP-N-acetyl-alpha-D-glucosamine <=> UDP-2-acetamido-2,6-dideoxy-beta-L-arabino-hexos-4-ulose + H2O (R09697, EC 4.2.1.115). Catalysed by UDP-N-acetylglucosamine 4,6-dehydratase: NXY11_06850.
2. UDP-2-acetamido-2,6-dideoxy-beta-L-arabino-hexos-4-ulose <=> UDP-2-acetamido-2,6-dideoxy-beta-L-lyxo-4-hexulose (R12553, EC 1.1.1.367). Catalysed by UDP-2-acetamido-2,6-beta-L-arabino-hexul-4-ose reductase: NXY11_06855.
3. UDP-2-acetamido-2,6-dideoxy-beta-L-lyxo-4-hexulose <=> UDP-2-acetamido-2,6-dideoxy-beta-L-talose. UDP-2-acetamido-2,6-dideoxy-beta-L-lyxo-4-hexulose + NADPH + H+ <=> UDP-2-acetamido-2,6-dideoxy-beta-L-talose + NADP+ (R12552, EC 1.1.1.367). Catalysed by UDP-2-acetamido-2,6-beta-L-arabino-hexul-4-ose reductase: NXY11_06855.
4. UDP-2-acetamido-2,6-dideoxy-beta-L-talose <=> UDP-N-acetyl-beta-L-fucosamine (R10676, EC 5.1.3.28). Catalysed by UDP-N-acetyl-L-fucosamine synthase: wecB (NXY11_06870).

Proline metabolism (module M00972, complete in this genome)
1. L-Ornithine <=> L-Glutamate 5-semialdehyde. L-Ornithine + 2-Oxoglutarate <=> L-Glutamate 5-semialdehyde + L-Glutamate (R00667, EC 2.6.1.13). Catalysed by ornithine--oxo-acid transaminase: rocD (NXY11_18720).
2. L-Glutamate 5-semialdehyde <=> (S)-1-Pyrroline-5-carboxylate. L-Glutamate 5-semialdehyde <=> (S)-1-Pyrroline-5-carboxylate + H2O (R03314). Non-enzymatic.
3. (S)-1-Pyrroline-5-carboxylate <=> L-Proline. L-Proline + NAD+ <=> (S)-1-Pyrroline-5-carboxylate + NADH + H+ (R01248, EC 1.5.1.2). Catalysed by pyrroline-5-carboxylate reductase: proC (NXY11_01130). Alternatively: L-Proline + NADP+ <=> (S)-1-Pyrroline-5-carboxylate + NADPH + H+ (R01251, EC 1.5.1.2). Catalysed by pyrroline-5-carboxylate reductase: proC.
4. L-Proline <=> (S)-1-Pyrroline-5-carboxylate. L-Proline + Quinone <=> (S)-1-Pyrroline-5-carboxylate + Hydroquinone (R01253, EC 1.5.5.2). Catalysed by proline dehydrogenase: NXY11_01120.

UDP-GalNAcA biosynthesis, UDP-GlcNAc => UDP-GalNAcA (module M01036, complete in this genome)
1. UDP-N-acetyl-alpha-D-glucosamine <=> UDP-N-acetyl-2-amino-2-deoxy-D-glucuronate. Reaction R00421 (NXY11_20195), as in step 1 of module M01035.
2. UDP-N-acetyl-2-amino-2-deoxy-D-glucuronate <=> UDP-N-acetyl-D-galactosaminuronic acid (R08706, EC 5.1.3.45). Catalysed by UDP-N-acetylglucosamine/UDP-N-acetyl-alpha-D-glucosaminouronate 4-epimerase: NXY11_20200.
3. From the substrate of step 1: UDP-N-acetyl-alpha-D-glucosamine <=> UDP-N-acetyl-D-galactosamine (R00418, EC 5.1.3.7). Catalysed by UDP-N-acetylglucosamine/UDP-N-acetyl-alpha-D-glucosaminouronate 4-epimerase: NXY11_20200.
4. UDP-N-acetyl-D-galactosamine <=> UDP-N-acetyl-D-galactosaminuronic acid. UDP-N-acetyl-D-galactosamine + 2 NAD+ + H2O <=> UDP-N-acetyl-D-galactosaminuronic acid + 2 NADH + 2 H+ (R06894, EC 1.1.1.-). Catalysed by UDP-N-acetyl-D-glucosamine/UDP-N-acetyl-D-galactosamine dehydrogenase: NXY11_20195.

Serine biosynthesis, glycerate-3P => serine (module M00020, complete in this genome)
1. 3-Phospho-D-glycerate <=> 3-Phosphonooxypyruvate. 3-Phospho-D-glycerate + NAD+ <=> 3-Phosphonooxypyruvate + NADH + H+ (R01513, EC 1.1.1.95). Catalysed by D-3-phosphoglycerate dehydrogenase / 2-oxoglutarate reductase: NXY11_12650.
2. 3-Phosphonooxypyruvate <=> O-Phospho-L-serine. O-Phospho-L-serine + 2-Oxoglutarate <=> 3-Phosphonooxypyruvate + L-Glutamate (R04173, EC 2.6.1.52). Catalysed by phosphoserine aminotransferase: serC (NXY11_12655).
3. O-Phospho-L-serine <=> L-Serine. O-Phospho-L-serine + H2O <=> L-Serine + Orthophosphate (R00582, EC 3.1.3.3). Catalysed by phosphoserine phosphatase: serB (NXY11_08710).

Proline biosynthesis, glutamate => proline (module M00015, complete in this genome)
1. L-Glutamate <=> L-Glutamyl 5-phosphate. ATP + L-Glutamate <=> ADP + L-Glutamyl 5-phosphate (R00239, EC 2.7.2.11). Catalysed by glutamate 5-kinase: proB (NXY11_00155).
2. L-Glutamyl 5-phosphate <=> L-Glutamate 5-semialdehyde. L-Glutamate 5-semialdehyde + Orthophosphate + NADP+ <=> L-Glutamyl 5-phosphate + NADPH + H+ (R03313, EC 1.2.1.41). Catalysed by glutamate-5-semialdehyde dehydrogenase: NXY11_00150.
3. L-Glutamate 5-semialdehyde <=> (S)-1-Pyrroline-5-carboxylate. L-Glutamate 5-semialdehyde <=> (S)-1-Pyrroline-5-carboxylate + H2O (R03314). Non-enzymatic.
4. (S)-1-Pyrroline-5-carboxylate <=> L-Proline. Reaction R01251 (proC), as in step 3 of module M00972.

Phosphatidylethanolamine (PE) biosynthesis, PA => PS => PE (module M00093, complete in this genome)
1. Phosphatidate <=> CDP-diacylglycerol. CTP + Phosphatidate <=> Diphosphate + CDP-diacylglycerol (R01799, EC 2.7.7.41). Catalysed by phosphatidate cytidylyltransferase: NXY11_13945.
2. CDP-diacylglycerol <=> Phosphatidylserine. CDP-diacylglycerol + L-Serine <=> CMP + Phosphatidylserine (R01800, EC 2.7.8.8). Catalysed by CDP-diacylglycerol---serine O-phosphatidyltransferase: pssA (NXY11_23780).
3. Phosphatidylserine <=> Phosphatidylethanolamine. Phosphatidylserine <=> Phosphatidylethanolamine + CO2 (R02055, EC 4.1.1.65). Catalysed by phosphatidylserine decarboxylase: NXY11_23775.

GDP-Man biosynthesis, Man => GDP-Man (module M01015, complete in this genome)
1. D-Mannose <=> D-Mannose 6-phosphate. ATP + D-Mannose <=> ADP + D-Mannose 6-phosphate (R01326, EC 2.7.1.1). Catalysed by hexokinase: NXY11_23470.
2. D-Mannose 6-phosphate <=> D-Mannose 1-phosphate (R01818, EC 5.4.2.8). Catalysed by phosphomannomutase: glmM (NXY11_03140).
3. D-Mannose 1-phosphate <=> GDP-mannose. GTP + D-Mannose 1-phosphate <=> Diphosphate + GDP-mannose (R00885, EC 2.7.7.13). Catalysed by mannose-1-phosphate guanylyltransferase: NXY11_23360.

Cysteine biosynthesis, serine => cysteine (module M00021, complete in this genome)
1. L-Serine <=> O-Acetyl-L-serine. L-Serine + Acetyl-CoA <=> O-Acetyl-L-serine + CoA (R00586, EC 2.3.1.30). Catalysed by serine O-acetyltransferase: NXY11_08590, NXY11_22240.
2. O-Acetyl-L-serine + Hydrogen sulfide <=> L-Cysteine. O-Acetyl-L-serine + Hydrogen sulfide <=> L-Cysteine + Acetate (R00897, EC 2.5.1.47). Catalysed by cysteine synthase: cysK (NXY11_11115).

Phosphate acetyltransferase-acetate kinase pathway, acetyl-CoA => acetate (module M00579, complete in this genome)
1. Acetyl-CoA <=> Acetyl phosphate. Acetyl-CoA + Orthophosphate <=> CoA + Acetyl phosphate (R00230, EC 2.3.1.8). Catalysed by phosphate acetyltransferase: pta (NXY11_23655).
2. Acetyl phosphate <=> Acetate. ATP + Acetate <=> ADP + Acetyl phosphate (R00315, EC 2.7.2.1). Catalysed by acetate kinase: NXY11_23660.

CAM (Crassulacean acid metabolism), light (module M00169, complete in this genome)
1. (S)-Malate <=> Pyruvate + CO2. (S)-Malate + NADP+ <=> Pyruvate + CO2 + NADPH + H+ (R00216, EC 1.1.1.40). Catalysed by malate dehydrogenase (oxaloacetate-decarboxylating)(NADP+): NXY11_09715.
2. Pyruvate <=> Phosphoenolpyruvate. ATP + Pyruvate + Orthophosphate <=> AMP + Phosphoenolpyruvate + Diphosphate (R00206, EC 2.7.9.1). Catalysed by pyruvate, orthophosphate dikinase: ppdK (NXY11_08640).

GDP-L-Fuc biosynthesis, GDP-Man => GDP-L-Fuc (module M01016, complete in this genome)
1. GDP-mannose <=> GDP-4-dehydro-6-deoxy-D-mannose. GDP-mannose <=> GDP-4-dehydro-6-deoxy-D-mannose + H2O (R00888, EC 4.2.1.47). Catalysed by GDPmannose 4,6-dehydratase: gmd (NXY11_06690).
2. GDP-4-dehydro-6-deoxy-D-mannose <=> GDP-L-fucose. GDP-L-fucose + NADP+ <=> GDP-4-dehydro-6-deoxy-D-mannose + NADPH + H+ (R05692, EC 1.1.1.271). Catalysed by GDP-L-fucose synthase: NXY11_06685.

UDP-ManNAcA biosynthesis, UDP-GlcNAc => UDP-ManNAcA (module M01014, complete in this genome)
1. UDP-N-acetyl-alpha-D-glucosamine <=> UDP-N-acetyl-D-mannosamine (R00420, EC 5.1.3.14). Catalysed by UDP-N-acetylglucosamine 2-epimerase (non-hydrolysing): wecB (NXY11_03300), wecB (NXY11_11875), wecB (NXY11_13230), wecB (NXY11_13295).
2. UDP-N-acetyl-D-mannosamine <=> UDP-N-acetyl-D-mannosaminouronate. UDP-N-acetyl-D-mannosamine + 2 NAD+ + H2O <=> UDP-N-acetyl-D-mannosaminouronate + 2 NADH + 2 H+ (R03317, EC 1.1.1.336). Catalysed by UDP-N-acetyl-D-mannosaminuronic acid dehydrogenase: wecC (NXY11_03265), wecC (NXY11_11800), wecC (NXY11_13245).

UDP-Galf biosynthesis, UDP-Glc => UDP-Galf (module M01004, complete in this genome)
1. UDP-glucose <=> UDP-alpha-D-galactose (R00291, EC 5.1.3.2). Catalysed by UDP-glucose 4-epimerase: galE (NXY11_02070).
2. UDP-alpha-D-galactose <=> UDP-alpha-D-galactofuranose (R00505, EC 5.4.99.9). Catalysed by UDP-galactopyranose mutase: glf (NXY11_10585), glf (NXY11_13255).

Citrate cycle (TCA cycle, Krebs cycle) (module M00009, partly present)
1. Acetyl-CoA + Oxaloacetate <=> Citrate. Reaction R00351. No gene is listed for this step.
2. Citrate <=> Isocitrate. Citrate <=> cis-Aconitate + H2O (R01325, EC 4.2.1.3). Catalysed by aconitate hydratase: NXY11_09575. Then: Isocitrate <=> cis-Aconitate + H2O (R01900, EC 4.2.1.3). Catalysed by aconitate hydratase: NXY11_09575. Alternatively: Citrate <=> Isocitrate (R01324, EC 4.2.1.3). Catalysed by aconitate hydratase: NXY11_09575.
3. Isocitrate <=> 2-Oxoglutarate. Isocitrate + NADP+ <=> Oxalosuccinate + NADPH + H+ (R01899, EC 1.1.1.42). Catalysed by isocitrate dehydrogenase: icd (NXY11_09570). Then: Oxalosuccinate <=> 2-Oxoglutarate + CO2 (R00268, EC 1.1.1.42). Catalysed by isocitrate dehydrogenase: icd. Alternatively: Isocitrate + NADP+ <=> 2-Oxoglutarate + CO2 + NADPH + H+ (R00267, EC 1.1.1.42). Catalysed by isocitrate dehydrogenase: icd.
4. 2-Oxoglutarate + Enzyme N6-(lipoyl)lysine => [Dihydrolipoyllysine-residue succinyltransferase] S-succinyldihydrolipoyllysine. Reaction R00621 then R03316 or R01700. No gene is listed for this step.
5. [Dihydrolipoyllysine-residue succinyltransferase] S-succinyldihydrolipoyllysine => Succinyl-CoA + Enzyme N6-(dihydrolipoyl)lysine. Reaction R02570 (NXY11_07565), as in step 2 of module M00011.
6. Enzyme N6-(dihydrolipoyl)lysine <=> Enzyme N6-(lipoyl)lysine. Reaction R07618 (lpdA), as in step 3 of module M00011.
* Alternative to steps 4-5: 2-Oxoglutarate <=> Succinyl-CoA. Reaction R01197 (NXY11_04915, NXY11_20155, NXY11_04910, NXY11_20150, NXY11_04920, NXY11_04905), as in the alternative to steps 1-2 of module M00011.
7. Succinyl-CoA <=> Succinate. Reaction R00405 (sucD, sucC), as in step 4 of module M00011.
8. Succinate <=> Fumarate. Reaction R02164 (NXY11_22270, NXY11_22275, NXY11_22265), as in step 5 of module M00011.
9. Fumarate <=> (S)-Malate. Reaction R01082 (NXY11_19950, fumC), as in step 6 of module M00011.
10. (S)-Malate <=> Oxaloacetate. Reaction R00342 (mdh, NXY11_08425), as in step 7 of module M00011.

De novo purine biosynthesis, PRPP + glutamine => IMP (module M00048, partly present)
1. 5-Phospho-alpha-D-ribose 1-diphosphate + L-Glutamine <=> 5-Phosphoribosylamine. 5-Phosphoribosylamine + Diphosphate + L-Glutamate <=> L-Glutamine + 5-Phospho-alpha-D-ribose 1-diphosphate + H2O (R01072, EC 2.4.2.14). Catalysed by amidophosphoribosyltransferase: NXY11_03665, NXY11_11620.
2. 5-Phosphoribosylamine <=> 5'-Phosphoribosylglycinamide. ATP + 5-Phosphoribosylamine + Glycine <=> ADP + Orthophosphate + 5'-Phosphoribosylglycinamide (R04144, EC 6.3.4.13). Catalysed by phosphoribosylamine---glycine ligase: purD (NXY11_22225).
3. 5'-Phosphoribosylglycinamide <=> 5'-Phosphoribosyl-N-formylglycinamide. 10-Formyltetrahydrofolate + 5'-Phosphoribosylglycinamide <=> Tetrahydrofolate + 5'-Phosphoribosyl-N-formylglycinamide (R04325, EC 2.1.2.2). Catalysed by phosphoribosylglycinamide formyltransferase 1: purN (NXY11_20280).
4. 5'-Phosphoribosyl-N-formylglycinamide <=> 2-(Formamido)-N1-(5'-phosphoribosyl)acetamidine. ATP + 5'-Phosphoribosyl-N-formylglycinamide + L-Glutamine + H2O <=> ADP + Orthophosphate + 2-(Formamido)-N1-(5'-phosphoribosyl)acetamidine + L-Glutamate (R04463, EC 6.3.5.3). Catalysed by phosphoribosylformylglycinamidine synthase: purL (NXY11_24850).
5. 2-(Formamido)-N1-(5'-phosphoribosyl)acetamidine <=> Aminoimidazole ribotide. ATP + 2-(Formamido)-N1-(5'-phosphoribosyl)acetamidine <=> ADP + Orthophosphate + Aminoimidazole ribotide (R04208, EC 6.3.3.1). Catalysed by phosphoribosylformylglycinamidine cyclo-ligase: NXY11_00680.
6. Aminoimidazole ribotide <=> 5-Carboxyamino-1-(5-phospho-D-ribosyl)imidazole. Reaction R07404. No gene is listed for this step.
7. 5-Carboxyamino-1-(5-phospho-D-ribosyl)imidazole <=> 1-(5-Phospho-D-ribosyl)-5-amino-4-imidazolecarboxylate. Reaction R07405. No gene is listed for this step.
8. 1-(5-Phospho-D-ribosyl)-5-amino-4-imidazolecarboxylate <=> 1-(5'-Phosphoribosyl)-5-amino-4-(N-succinocarboxamide)-imidazole. ATP + 1-(5-Phospho-D-ribosyl)-5-amino-4-imidazolecarboxylate + L-Aspartate <=> ADP + Orthophosphate + 1-(5'-Phosphoribosyl)-5-amino-4-(N-succinocarboxamide)-imidazole (R04591, EC 6.3.2.6). Catalysed by phosphoribosylaminoimidazole-succinocarboxamide synthase: NXY11_01355.
9. 1-(5'-Phosphoribosyl)-5-amino-4-(N-succinocarboxamide)-imidazole <=> 1-(5'-Phosphoribosyl)-5-amino-4-imidazolecarboxamide. 1-(5'-Phosphoribosyl)-5-amino-4-(N-succinocarboxamide)-imidazole <=> Fumarate + 1-(5'-Phosphoribosyl)-5-amino-4-imidazolecarboxamide (R04559, EC 4.3.2.2). Catalysed by adenylosuccinate lyase: purB.
10. 1-(5'-Phosphoribosyl)-5-amino-4-imidazolecarboxamide <=> 1-(5'-Phosphoribosyl)-5-formamido-4-imidazolecarboxamide. 10-Formyltetrahydrofolate + 1-(5'-Phosphoribosyl)-5-amino-4-imidazolecarboxamide <=> Tetrahydrofolate + 1-(5'-Phosphoribosyl)-5-formamido-4-imidazolecarboxamide (R04560, EC 2.1.2.3). Catalysed by phosphoribosylaminoimidazolecarboxamide formyltransferase / IMP cyclohydrolase: purH (NXY11_14045), NXY11_23500.
11. 1-(5'-Phosphoribosyl)-5-formamido-4-imidazolecarboxamide <=> IMP. IMP + H2O <=> 1-(5'-Phosphoribosyl)-5-formamido-4-imidazolecarboxamide (R01127, EC 3.5.4.10). Catalysed by phosphoribosylaminoimidazolecarboxamide formyltransferase / IMP cyclohydrolase: purH, NXY11_23500.
